ijo1366_netrxn_irreversible (dmccloskey/SBaaS): Anaplerotic Reactions
Organism: Escherichia coli str. K-12 substr. MG1655
8 reactions and 10 genes.

1. Isocitrate lyase (ICL), EC 4.1.3.1
   Isocitrate -> Glyoxylate + Succinate  (cytoplasm)
   Genes: aceA [b4015]

2. malate synthase (MALS), EC 2.3.3.9
   Glyoxylate + Acetyl-CoA + H2O -> L-Malate + H+ + CoA  (cytoplasm)
   Genes: aceB [b4014] or glcB [b2976]

3. malic enzyme (NAD) (ME1), EC 1.1.1.38, 1.1.1.39
   L-Malate + NAD+ -> Pyruvate + CO2 + NADH  (cytoplasm)
   Genes: maeA [b1479]

4. malic enzyme (NADP) (ME2), EC 1.1.1.40
   NADP+ + L-Malate -> NADPH + Pyruvate + CO2  (cytoplasm)
   Genes: maeB [b2463]

5. inorganic diphosphatase (PPA), EC 3.6.1.1
   Diphosphate + H2O -> 2 Phosphate + H+  (cytoplasm)
   Genes: umpG [b2744] or ppa [b4226] or ppx [b2502]

6. inorganic triphosphatase (PPA2), EC 3.6.1.25
   Inorganic triphosphate + H2O -> Diphosphate + H+ + Phosphate  (cytoplasm)
   Genes: ppx [b2502] or umpG [b2744]

7. phosphoenolpyruvate carboxylase (PPC), EC 4.1.1.31
   H2O + Phosphoenolpyruvate + CO2 -> Oxaloacetate + H+ + Phosphate  (cytoplasm)
   Genes: ppc [b3956]

8. phosphoenolpyruvate carboxykinase (PPCK), EC 4.1.1.49
   ATP + Oxaloacetate -> Phosphoenolpyruvate + ADP + CO2  (cytoplasm)
   Genes: pck [b3403]

Genes: aceA, aceB, glcB, maeA, maeB, umpG, ppa, ppx, ppc, pck